# Microbial metabolism in diverse environments - Aquimarina sp. ERC-38 (part 1 of 2)
KEGG pathway aqe01120
Organism: Aquimarina sp. ERC-38 (Prokaryotes > Bacteria > Bacteroidota > Aquimarina)
Derived from the reference map by orthology, which does not show that the pathway is active here.
Class: Pathway map

Pentose phosphate pathway, non-oxidative phase, fructose-6P => ribose-5P (module M00007, complete in this genome):
1. D-Fructose 6-phosphate + D-Glyceraldehyde 3-phosphate <=> D-Erythrose 4-phosphate + D-Xylulose 5-phosphate (R01067, EC 2.2.1.1). Catalysed by transketolase: NBT05_18325, NBT05_18330.
2. D-Erythrose 4-phosphate + D-Fructose 6-phosphate <=> Sedoheptulose 7-phosphate + D-Glyceraldehyde 3-phosphate. Sedoheptulose 7-phosphate + D-Glyceraldehyde 3-phosphate <=> D-Erythrose 4-phosphate + D-Fructose 6-phosphate (R08575, EC 2.2.1.2). Catalysed by transaldolase: fsa (NBT05_13080).
3. Sedoheptulose 7-phosphate + D-Glyceraldehyde 3-phosphate <=> D-Ribose 5-phosphate + D-Xylulose 5-phosphate (R01641, EC 2.2.1.1). Catalysed by transketolase: NBT05_18325, NBT05_18330.
4. D-Xylulose 5-phosphate <=> D-Ribulose 5-phosphate. D-Ribulose 5-phosphate <=> D-Xylulose 5-phosphate (R01529, EC 5.1.3.1). Catalysed by ribulose-phosphate 3-epimerase: rpe (NBT05_08670).
5. D-Ribulose 5-phosphate <=> D-Ribose 5-phosphate. D-Ribose 5-phosphate <=> D-Ribulose 5-phosphate (R01056, EC 5.3.1.6). Catalysed by ribose 5-phosphate isomerase B: rpiB (NBT05_05010).

Phosphate acetyltransferase-acetate kinase pathway, acetyl-CoA => acetate (module M00579, complete in this genome):
1. Acetyl-CoA <=> Acetyl phosphate. Acetyl-CoA + Orthophosphate <=> CoA + Acetyl phosphate (R00230, EC 2.3.1.8). Catalysed by phosphate acetyltransferase: pta (NBT05_13135).
2. Acetyl phosphate <=> Acetate. ATP + Acetate <=> ADP + Acetyl phosphate (R00315, EC 2.7.2.1). Catalysed by acetate kinase: NBT05_13140.

CAM (Crassulacean acid metabolism), dark (module M00168, complete in this genome):
1. Phosphoenolpyruvate + CO2 <=> Oxaloacetate. Orthophosphate + Oxaloacetate <=> H2O + Phosphoenolpyruvate + CO2 (R00345, EC 4.1.1.31). Catalysed by phosphoenolpyruvate carboxylase: NBT05_13575.
2. Oxaloacetate <=> (S)-Malate. (S)-Malate + NAD+ <=> Oxaloacetate + NADH + H+ (R00342, EC 1.1.1.37). Catalysed by malate dehydrogenase: mdh (NBT05_18110).

Reductive pentose phosphate cycle (Calvin cycle) (module M00165, partly present):
1. CO2 + D-Ribulose 1,5-bisphosphate <=> 3-Phospho-D-glycerate. Reaction R00024. No gene is listed for this step.
2. 3-Phospho-D-glycerate <=> 3-Phospho-D-glyceroyl phosphate. ATP + 3-Phospho-D-glycerate <=> ADP + 3-Phospho-D-glyceroyl phosphate (R01512, EC 2.7.2.3). Catalysed by phosphoglycerate kinase: NBT05_05135.
3. 3-Phospho-D-glyceroyl phosphate <=> D-Glyceraldehyde 3-phosphate. D-Glyceraldehyde 3-phosphate + Orthophosphate + NAD+ <=> 3-Phospho-D-glyceroyl phosphate + NADH + H+ (R01061, EC 1.2.1.12). Catalysed by glyceraldehyde 3-phosphate dehydrogenase (phosphorylating): NBT05_10215, gap (NBT05_13830), gap (NBT05_16745).
4. D-Glyceraldehyde 3-phosphate <=> Glycerone phosphate (R01015, EC 5.3.1.1). Catalysed by triosephosphate isomerase (TIM): tpiA (NBT05_07740).
5. D-Glyceraldehyde 3-phosphate + Glycerone phosphate <=> D-Fructose 1,6-bisphosphate. D-Fructose 1,6-bisphosphate <=> Glycerone phosphate + D-Glyceraldehyde 3-phosphate (R01068, EC 4.1.2.13). Catalysed by fructose-bisphosphate aldolase, class II: fbaA (NBT05_08725).
6. D-Fructose 1,6-bisphosphate <=> D-Fructose 6-phosphate. D-Fructose 1,6-bisphosphate + H2O <=> D-Fructose 6-phosphate + Orthophosphate (R00762, EC 3.1.3.11). Catalysed by fructose-1,6-bisphosphatase I: fbp (NBT05_05700).
7. D-Fructose 6-phosphate + D-Glyceraldehyde 3-phosphate <=> D-Erythrose 4-phosphate + D-Xylulose 5-phosphate. Reaction R01067 (NBT05_18325, NBT05_18330), as in step 1 of module M00007.
8. D-Erythrose 4-phosphate + Glycerone phosphate <=> Sedoheptulose 1,7-bisphosphate. Sedoheptulose 1,7-bisphosphate <=> Glycerone phosphate + D-Erythrose 4-phosphate (R01829, EC 4.1.2.13). Catalysed by fructose-bisphosphate aldolase, class II: fbaA.
9. From the product of step 7: D-Erythrose 4-phosphate + D-Fructose 6-phosphate <=> Sedoheptulose 7-phosphate + D-Glyceraldehyde 3-phosphate. Reaction R08575 (fsa), as in step 2 of module M00007.
10. From the product of step 8: Sedoheptulose 1,7-bisphosphate <=> Sedoheptulose 7-phosphate. Reaction R01845. No gene is listed for this step.
11. Sedoheptulose 7-phosphate + D-Glyceraldehyde 3-phosphate <=> D-Ribose 5-phosphate + D-Xylulose 5-phosphate. Reaction R01641 (NBT05_18325, NBT05_18330), as in step 3 of module M00007.
12. D-Ribose 5-phosphate <=> D-Ribulose 5-phosphate. Reaction R01056 (rpiB), as in step 5 of module M00007.
13. From the product of step 11: D-Xylulose 5-phosphate <=> D-Ribulose 5-phosphate. Reaction R01529 (rpe), as in step 4 of module M00007.
14. D-Ribulose 5-phosphate <=> D-Ribulose 1,5-bisphosphate. Reaction R01523. No gene is listed for this step.

Pentose phosphate pathway (Pentose phosphate cycle) (module M00004, partly present):
1. beta-D-Glucose 6-phosphate <=> D-Glucono-1,5-lactone 6-phosphate. Reaction R02736 or R10907. No gene is listed for this step.
2. D-Glucono-1,5-lactone 6-phosphate <=> 6-Phospho-D-gluconate. D-Glucono-1,5-lactone 6-phosphate + H2O <=> 6-Phospho-D-gluconate (R02035, EC 3.1.1.31). Catalysed by 6-phosphogluconolactonase: NBT05_17870.
3. 6-Phospho-D-gluconate <=> D-Ribulose 5-phosphate. 6-Phospho-D-gluconate + NADP+ <=> D-Ribulose 5-phosphate + CO2 + NADPH + H+ (R01528, EC 1.1.1.44). Catalysed by 6-phosphogluconate dehydrogenase: gnd (NBT05_14700). Alternatively: 6-Phospho-D-gluconate + NAD+ <=> D-Ribulose 5-phosphate + CO2 + NADH + H+ (R10221, EC 1.1.1.343). Catalysed by 6-phosphogluconate dehydrogenase: gnd.
4. D-Ribulose 5-phosphate <=> D-Xylulose 5-phosphate. Reaction R01529 (rpe), as in step 4 of module M00007.
5. From the product of step 3: D-Ribulose 5-phosphate <=> D-Ribose 5-phosphate. Reaction R01056 (rpiB), as in step 5 of module M00007.
6. D-Ribose 5-phosphate + D-Xylulose 5-phosphate <=> Sedoheptulose 7-phosphate + D-Glyceraldehyde 3-phosphate. Reaction R01641 (NBT05_18325, NBT05_18330), as in step 3 of module M00007.
7. Sedoheptulose 7-phosphate + D-Glyceraldehyde 3-phosphate <=> D-Erythrose 4-phosphate + D-Fructose 6-phosphate. Reaction R08575 (fsa), as in step 2 of module M00007.
8. D-Erythrose 4-phosphate + D-Xylulose 5-phosphate <=> D-Fructose 6-phosphate + D-Glyceraldehyde 3-phosphate. Reaction R01067 (NBT05_18325, NBT05_18330), as in step 1 of module M00007.
9. D-Fructose 6-phosphate <=> alpha-D-Glucose 6-phosphate. alpha-D-Glucose 6-phosphate <=> D-Fructose 6-phosphate (R13199, EC 5.3.1.9). Catalysed by glucose-6-phosphate isomerase: pgi (NBT05_06535).
10. alpha-D-Glucose 6-phosphate <=> beta-D-Glucose 6-phosphate (R02739, EC 5.3.1.9). Catalysed by glucose-6-phosphate isomerase: pgi.

Reductive citrate cycle (Arnon-Buchanan cycle) (module M00173, partly present):
1. Acetyl-CoA <=> Pyruvate. Reaction R01196 or R10866. No gene is listed for this step.
2. Pyruvate <=> Phosphoenolpyruvate. Reaction R00199 or R00206. No gene is listed for this step.
3. Phosphoenolpyruvate <=> Oxaloacetate. Reaction R00345 (NBT05_13575), as in step 1 of module M00168.
  Alternative to steps 2-3: Pyruvate <=> Oxaloacetate. ATP + Pyruvate + HCO3- <=> ADP + Orthophosphate + Oxaloacetate (R00344, EC 6.4.1.1). Catalysed by pyruvate carboxylase: NBT05_17545.
4. Oxaloacetate <=> (S)-Malate. Reaction R00342 (mdh), as in step 2 of module M00168.
5. (S)-Malate <=> Fumarate. (S)-Malate <=> Fumarate + H2O (R01082, EC 4.2.1.2). Catalysed by fumarate hydratase, class II: fumC (NBT05_12685).
6. Fumarate <=> Succinate. Quinone + Succinate <=> Hydroquinone + Fumarate (R02164, EC 1.3.5.1). Catalysed by succinate dehydrogenase flavoprotein subunit: NBT05_05515; succinate dehydrogenase iron-sulfur subunit: NBT05_05525; succinate dehydrogenase cytochrome b subunit: NBT05_05510.
7. Succinate <=> Succinyl-CoA. ATP + Succinate + CoA <=> ADP + Orthophosphate + Succinyl-CoA (R00405, EC 6.2.1.5). Catalysed by succinyl-CoA synthetase alpha subunit: sucD (NBT05_11100); succinyl-CoA synthetase beta subunit: sucC (NBT05_10185).
8. Succinyl-CoA <=> 2-Oxoglutarate. Reaction R01197. No gene is listed for this step.
9. 2-Oxoglutarate <=> Isocitrate. Isocitrate + NADP+ <=> 2-Oxoglutarate + CO2 + NADPH + H+ (R00267, EC 1.1.1.42). Catalysed by isocitrate dehydrogenase: NBT05_16455.
10. Isocitrate <=> cis-Aconitate. Isocitrate <=> cis-Aconitate + H2O (R01900, EC 4.2.1.3). Catalysed by aconitate hydratase A / 2-methylisocitrate dehydratase: NBT05_15885.
11. cis-Aconitate <=> Citrate. Citrate <=> cis-Aconitate + H2O (R01325, EC 4.2.1.3). Catalysed by aconitate hydratase A / 2-methylisocitrate dehydratase: NBT05_15885.
12. Citrate <=> (3S)-Citryl-CoA. Reaction R01322. No gene is listed for this step.
13. (3S)-Citryl-CoA <=> Oxaloacetate + Acetyl-CoA. Reaction R00354. No gene is listed for this step.

Galacturonate degradation, bacteria, galacturonate => pyruvate + glyceraldehyde-3P (module M00631, partly present):
1. D-Galacturonate <=> D-Tagaturonate. Reaction R01983. No gene is listed for this step.
2. D-Tagaturonate <=> D-Altronate. D-Altronate + NAD+ <=> D-Tagaturonate + NADH + H+ (R02555, EC 1.1.1.58). Catalysed by tagaturonate reductase: NBT05_07495.
3. D-Altronate <=> 2-Dehydro-3-deoxy-D-gluconate. D-Altronate <=> 2-Dehydro-3-deoxy-D-gluconate + H2O (R01540, EC 4.2.1.7). Catalysed by altronate hydrolase: NBT05_07490.
4. 2-Dehydro-3-deoxy-D-gluconate <=> 2-Dehydro-3-deoxy-6-phospho-D-gluconate. ATP + 2-Dehydro-3-deoxy-D-gluconate <=> ADP + 2-Dehydro-3-deoxy-6-phospho-D-gluconate (R01541, EC 2.7.1.45). Catalysed by 2-dehydro-3-deoxygluconokinase: NBT05_03640.
5. 2-Dehydro-3-deoxy-6-phospho-D-gluconate <=> Pyruvate + D-Glyceraldehyde 3-phosphate. 2-Dehydro-3-deoxy-6-phospho-D-gluconate <=> D-Glyceraldehyde 3-phosphate + Pyruvate (R05605, EC 4.1.2.14). Catalysed by 2-dehydro-3-deoxyphosphogluconate aldolase / (4S)-4-hydroxy-2-oxoglutarate aldolase: eda (NBT05_03645).

Assimilatory sulfate reduction, sulfate => H2S (module M00176, partly present):
1. Sulfate <=> Adenylyl sulfate. ATP + Sulfate <=> Diphosphate + Adenylyl sulfate (R00529, EC 2.7.7.4). Catalysed by sulfate adenylyltransferase subunit 1: NBT05_00630; sulfate adenylyltransferase subunit 2: cysD (NBT05_00635).
2. Adenylyl sulfate <=> 3'-Phosphoadenylyl sulfate. Reaction R00509. No gene is listed for this step.
3. 3'-Phosphoadenylyl sulfate <=> Sulfite. Thioredoxin + 3'-Phosphoadenylyl sulfate <=> Thioredoxin disulfide + Sulfite + Adenosine 3',5'-bisphosphate (R02021, EC 1.8.4.8). Catalysed by phosphoadenosine phosphosulfate reductase: NBT05_00640.
4. Sulfite <=> Hydrogen sulfide. Hydrogen sulfide + 6 Oxidized ferredoxin + 3 H2O <=> Sulfite + 6 Reduced ferredoxin + 6 H+ (R00859, EC 1.8.7.1). Catalysed by sulfite reductase (ferredoxin): NBT05_00625.

Assimilatory nitrate reduction, nitrate => ammonia (module M00531, partly present):
1. Nitrate <=> Nitrite. Nitrite + H2O + 2 Oxidized ferredoxin <=> Nitrate + 2 Reduced ferredoxin (R00791, EC 1.7.7.2). Catalysed by ferredoxin-nitrate reductase: NBT05_13875.
2. Nitrite <=> Ammonia. Ammonia + 3 NAD+ + 2 H2O <=> Nitrite + 3 NADH + 3 H+ (R00787, EC 1.7.1.15). Catalysed by nitrite reductase (NADH) large subunit: nirB (NBT05_13855); nitrite reductase (NADH) small subunit: nirD (NBT05_13850).

Further reactions:
  Acetyl-CoA <=> Malonyl-CoA. ATP + Acetyl-CoA + HCO3- <=> ADP + Orthophosphate + Malonyl-CoA (R00742, EC 6.4.1.2). Catalysed by acetyl-CoA carboxylase, biotin carboxylase subunit: accC (NBT05_04180), accC (NBT05_13330); acetyl-CoA carboxylase carboxyl transferase subunit alpha: NBT05_18300; acetyl-CoA carboxylase carboxyl transferase subunit beta: accD (NBT05_08720); acetyl-CoA carboxylase biotin carboxyl carrier protein: accB (NBT05_04185).
  3-Hydroxypropionyl-CoA <=> Propenoyl-CoA. 3-Hydroxypropionyl-CoA <=> Propenoyl-CoA + H2O (R03045, EC 4.2.1.17). Catalysed by enoyl-CoA hydratase: NBT05_00075.
  Propanoyl-CoA <=> (S)-Methylmalonyl-CoA. ATP + Propanoyl-CoA + HCO3- <=> ADP + Orthophosphate + (S)-Methylmalonyl-CoA (R01859, EC 6.4.1.3). Catalysed by propionyl-CoA carboxylase beta subunit: NBT05_13325.
  (S)-Methylmalonyl-CoA <=> (R)-Methylmalonyl-CoA. (R)-Methylmalonyl-CoA <=> (S)-Methylmalonyl-CoA (R02765, EC 5.1.99.1). Catalysed by methylmalonyl-CoA/ethylmalonyl-CoA epimerase: mce (NBT05_02280).
  (R)-Methylmalonyl-CoA <=> Succinyl-CoA (R00833, EC 5.4.99.2). Catalysed by methylmalonyl-CoA mutase: scpA (NBT05_10850), NBT05_15775.
  Crotonoyl-CoA <=> (S)-3-Hydroxybutanoyl-CoA. (S)-3-Hydroxybutanoyl-CoA <=> Crotonoyl-CoA + H2O (R03026, EC 4.2.1.17). Catalysed by enoyl-CoA hydratase: NBT05_00075.
  (S)-3-Hydroxybutanoyl-CoA <=> Acetoacetyl-CoA. (S)-3-Hydroxybutanoyl-CoA + NAD+ <=> Acetoacetyl-CoA + NADH + H+ (R01975, EC 1.1.1.35). Catalysed by 3-hydroxyacyl-CoA dehydrogenase: NBT05_16300.
  Acetoacetyl-CoA <=> Acetyl-CoA. 2 Acetyl-CoA <=> CoA + Acetoacetyl-CoA (R00238, EC 2.3.1.16, 2.3.1.9). Catalysed by acetyl-CoA C-acetyltransferase: NBT05_14805; acetyl-CoA acyltransferase: NBT05_16310.
  (2S)-Ethylmalonyl-CoA <=> (2R)-Ethylmalonyl-CoA (R09979, EC 5.1.99.1). Catalysed by methylmalonyl-CoA/ethylmalonyl-CoA epimerase: mce.
  Oxaloacetate + Acetyl-CoA <=> Citrate. Citrate + CoA <=> Acetyl-CoA + H2O + Oxaloacetate (R00351, EC 2.3.3.1). Catalysed by citrate synthase: NBT05_09590.
  Isocitrate <=> Oxalosuccinate. Isocitrate + NADP+ <=> Oxalosuccinate + NADPH + H+ (R01899, EC 1.1.1.42). Catalysed by isocitrate dehydrogenase: NBT05_16455.
  Oxalosuccinate <=> 2-Oxoglutarate. Oxalosuccinate <=> 2-Oxoglutarate + CO2 (R00268, EC 1.1.1.42). Catalysed by isocitrate dehydrogenase: NBT05_16455.
  2-Oxoglutarate <=> L-Glutamate. L-Glutamate + NADP+ + H2O <=> 2-Oxoglutarate + Ammonia + NADPH + H+ (R00248, EC 1.4.1.13, 1.4.1.4). Catalysed by glutamate dehydrogenase (NADP+): gdhA (NBT05_06140); glutamate synthase (NADPH) large chain: gltB (NBT05_10925); glutamate synthase (NADPH) small chain: NBT05_10930.
  5-Oxopentanoate <=> Glutarate. 5-Oxopentanoate + NAD+ + H2O <=> Glutarate + NADH + H+ (R02401, EC 1.2.1.20). Catalysed by succinate-semialdehyde dehydrogenase / glutarate-semialdehyde dehydrogenase: NBT05_01245.
  Glutaryl-CoA <=> Crotonoyl-CoA. Glutaryl-CoA + Electron-transferring flavoprotein <=> Crotonoyl-CoA + Reduced electron-transferring flavoprotein + CO2 (R02488, EC 1.3.8.6). Catalysed by glutaryl-CoA dehydrogenase: NBT05_03305.
  L-2-Aminoadipate 6-semialdehyde <=> L-2-Aminoadipate (R13037). Catalysed by L-aminoadipate-semialdehyde dehydrogenase: NBT05_04065.
  Glycine <=> L-Serine. 5,10-Methylenetetrahydrofolate + Glycine + H2O <=> Tetrahydrofolate + L-Serine (R00945, EC 2.1.2.1). Catalysed by glycine hydroxymethyltransferase: NBT05_13730.
  D-Glycerate <=> 2-Phospho-D-glycerate. D-Glycerate + ATP <=> 2-Phospho-D-glycerate + ADP (R08572, EC 2.7.1.165). Catalysed by glycerate 2-kinase: NBT05_11525.
  2-Phospho-D-glycerate <=> Phosphoenolpyruvate. 2-Phospho-D-glycerate <=> Phosphoenolpyruvate + H2O (R00658, EC 4.2.1.11). Catalysed by enolase 1/2/3: eno (NBT05_09585).
  trans-Cinnamate <=> cis-3-(3-Carboxyethenyl)-3,5-cyclohexadiene-1,2-diol. trans-Cinnamate + Oxygen + NADH + H+ <=> cis-3-(3-Carboxyethenyl)-3,5-cyclohexadiene-1,2-diol + NAD+ (R06783, EC 1.14.12.19). Catalysed by 3-phenylpropionate/trans-cinnamate dioxygenase ferredoxin reductase component: NBT05_09070.
  Phenylacetyl-CoA <=> 2-(1,2-Epoxy-1,2-dihydrophenyl)acetyl-CoA. Phenylacetyl-CoA + Oxygen + NADPH + H+ <=> 2-(1,2-Epoxy-1,2-dihydrophenyl)acetyl-CoA + H2O + NADP+ (R09838, EC 1.14.13.149). Catalysed by ring-1,2-phenylacetyl-CoA epoxidase subunit PaaE: NBT05_01000, NBT05_05365.
  5-Carboxy-2-pentenoyl-CoA <=> (3S)-3-Hydroxyadipyl-CoA. 5-Carboxy-2-pentenoyl-CoA + H2O <=> (3S)-3-Hydroxyadipyl-CoA (R06942, EC 4.2.1.17). Catalysed by enoyl-CoA hydratase: NBT05_00075.
  (3S)-3-Hydroxyadipyl-CoA <=> 3-Oxoadipyl-CoA. (3S)-3-Hydroxyadipyl-CoA + NAD+ <=> 3-Oxoadipyl-CoA + NADH + H+ (R06941, EC 1.1.1.157). Catalysed by 3-hydroxybutyryl-CoA dehydrogenase: NBT05_17985.
  3-Oxoadipyl-CoA <=> Succinyl-CoA. Succinyl-CoA + Acetyl-CoA <=> CoA + 3-Oxoadipyl-CoA (R00829, EC 2.3.1.16). Catalysed by acetyl-CoA acyltransferase: NBT05_16310.
  Coenzyme M 7-mercaptoheptanoylthreonine-phosphate heterodisulfide <=> Coenzyme B + Coenzyme M. Coenzyme M 7-mercaptoheptanoylthreonine-phosphate heterodisulfide + Dihydromethanophenazine <=> Coenzyme B + Coenzyme M + Methanophenazine (R04540, EC 1.8.98.1). Catalysed by heterodisulfide reductase subunit D: NBT05_15230.
  Acetate <=> Acetyl-CoA. ATP + Acetate + CoA <=> AMP + Diphosphate + Acetyl-CoA (R00235, EC 6.2.1.1). Catalysed by acetyl-CoA synthetase: acs (NBT05_13015).
  10-Formyltetrahydrofolate <=> 5,10-Methenyltetrahydrofolate. 5,10-Methenyltetrahydrofolate + H2O <=> 10-Formyltetrahydrofolate + H+ (R01655, EC 3.5.4.9). Catalysed by methylenetetrahydrofolate dehydrogenase (NADP+) / methenyltetrahydrofolate cyclohydrolase: NBT05_09665.
  5,10-Methenyltetrahydrofolate <=> 5,10-Methylenetetrahydrofolate. 5,10-Methylenetetrahydrofolate + NADP+ <=> 5,10-Methenyltetrahydrofolate + NADPH (R01220, EC 1.5.1.5). Catalysed by methylenetetrahydrofolate dehydrogenase (NADP+) / methenyltetrahydrofolate cyclohydrolase: NBT05_09665.
  5,10-Methylenetetrahydrofolate <=> 5-Methyltetrahydrofolate. 5-Methyltetrahydrofolate + NAD+ <=> 5,10-Methylenetetrahydrofolate + NADH + H+ (R07168, EC 1.5.1.54). Catalysed by methylenetetrahydrofolate reductase (NADH): metF (NBT05_00560).
  (2R)-3-Sulfolactate <=> 3-Sulfopyruvate. (2R)-3-Sulfolactate + NAD+ <=> 3-Sulfopyruvate + NADH + H+ (R07136, EC 1.1.1.37). Catalysed by malate dehydrogenase: mdh.
  L-Aspartate <=> 4-Phospho-L-aspartate. ATP + L-Aspartate <=> ADP + 4-Phospho-L-aspartate (R00480, EC 2.7.2.4). Catalysed by aspartate kinase: NBT05_12570; bifunctional aspartokinase / homoserine dehydrogenase 1: thrA (NBT05_00680), thrA (NBT05_11035).
  4-Phospho-L-aspartate <=> L-Aspartate 4-semialdehyde. L-Aspartate 4-semialdehyde + Orthophosphate + NADP+ <=> 4-Phospho-L-aspartate + NADPH + H+ (R02291, EC 1.2.1.11). Catalysed by aspartate-semialdehyde dehydrogenase: NBT05_04570.
  D-Fructose 6-phosphate <=> D-Fructose 1,6-bisphosphate. ATP + D-Fructose 6-phosphate <=> ADP + D-Fructose 1,6-bisphosphate (R00756, EC 2.7.1.11). Catalysed by 6-phosphofructokinase 1: pfkA (NBT05_12190), pfkA (NBT05_13825).
  Oxaloacetate <=> Phosphoenolpyruvate. ATP + Oxaloacetate <=> ADP + Phosphoenolpyruvate + CO2 (R00341, EC 4.1.1.49). Catalysed by phosphoenolpyruvate carboxykinase (ATP): pckA (NBT05_14475).
